Arginine and proline metabolism in Synechococcus elongatus PCC 7942 = FACHB-805
Subsystem of iJB785 (SophiaSantos/DesignOptimizationMicrobialCommunities), a genome-scale metabolic model of Synechococcus elongatus PCC 7942 = FACHB-805. It holds 24 reactions and 26 genes.
The model file names no subsystems; reactions are grouped by the subsystem or pathway that their identifiers have in BiGG, VMH, KEGG or MetaCyc, so a group may be only a fragment of its pathway.

- L-1-Pyrroline-3-hydroxy-5-carboxylate + 2 H+ + NADPH => NADP+ + trans-4-Hydroxy-L-proline in the cytosol. L hydroxyproline reductase  NADP (EC 1.5.1.12, 1.5.1.2), encoded by Synpcc7942_2058.
- 2 ATP + H2O + L-Glutamine + HCO3- => 2 H+ + L-Glutamate + Orthophosphate + 2 ADP + Carbamoyl phosphate in the cytosol. Carbamoyl-phosphate synthase (glutamine-hydrolysing) (EC 6.3.5.5), encoded by Synpcc7942_0711 and Synpcc7942_2122.
- L-Ornithine + Carbamoyl phosphate <=> H+ + L-Citrulline + Orthophosphate in the cytosol. Ornithine carbamoyltransferase (EC 2.1.3.3), encoded by Synpcc7942_2514.
- L-Aspartate + L-Citrulline + ATP => AMP + Diphosphate + N-(L-Arginino)succinate + H+ in the cytosol. Argininosuccinate synthase (EC 6.3.4.5), encoded by Synpcc7942_0009.
- N-(L-Arginino)succinate => Fumarate + L-Arginine in the cytosol. Argininosuccinate lyase (EC 4.3.2.1), encoded by Synpcc7942_2475.
- L-Arginine + H+ => Agmatine + CO2 in the cytosol. Arginine decarboxylase (EC 4.1.1.19), encoded by Synpcc7942_1037.
- N-Acetylornithine + 2-Oxoglutarate <=> L-Glutamate + N-Acetyl-L-glutamate 5-semialdehyde in the cytosol. Acetylornithine transaminase (EC 2.6.1.11), encoded by Synpcc7942_0943.
- NADP+ + Orthophosphate + N-Acetyl-L-glutamate 5-semialdehyde <=> H+ + N-Acetyl-L-glutamate 5-phosphate + NADPH in the cytosol. N-acetyl-g-glutamyl-phosphate reductase (EC 1.2.1.38), encoded by Synpcc7942_1433.
- L-Glutamate + ATP => L-Glutamyl 5-phosphate + ADP in the cytosol. Glutamate 5-kinase (EC 2.7.2.11), encoded by Synpcc7942_2197.
- L-Glutamyl 5-phosphate + H+ + NADPH => NADP+ + L-Glutamate 5-semialdehyde + Orthophosphate in the cytosol. Glutamate-5-semialdehyde dehydrogenase (EC 1.2.1.41), encoded by Synpcc7942_2243 or Synpcc7942_2265.
- L-Ornithine + 2-Oxoglutarate <=> L-Glutamate 5-semialdehyde + L-Glutamate in the cytosol. Ornithine transaminase (EC 2.6.1.13), encoded by Synpcc7942_0034.
- L-Glutamate 5-semialdehyde <=> H+ + (S)-1-Pyrroline-5-carboxylate + H2O in the cytosol. L-glutamate 5-semialdehyde dehydratase (spontaneous), no gene assigned.
- 2 H+ + NADPH + (S)-1-Pyrroline-5-carboxylate => NADP+ + L-Proline in the cytosol. Pyrroline-5-carboxylate reductase (EC 1.5.1.2), encoded by Synpcc7942_2058.
- L-Glutamate + 4-Methylthio-2-oxobutanoic acid => 2-Oxoglutarate + L-Methionine in the cytosol. 2-keto-4-methylthiobutyrate transamination (EC 2.6.1.5, 2.6.1.57), encoded by Synpcc7942_1794.
- L-erythro-4-Hydroxyglutamate + 2-Oxoglutarate <=> L-Glutamate + D-4-Hydroxy-2-oxoglutarate in the cytosol. L erythro 4 Hydroxyglutamate2 oxoglutarate aminotransferase (EC 2.6.1.23), encoded by Synpcc7942_2545.
- L-Glutamate + Acetyl-CoA => H+ + CoA + N-Acetyl-L-glutamate in the cytosol. N-acetylglutamate synthase (EC 2.3.1.1), encoded by Synpcc7942_1896.
- ATP + N-Acetyl-L-glutamate => N-Acetyl-L-glutamate 5-phosphate + ADP in the cytosol. Acetylglutamate kinase (EC 2.7.2.8), encoded by Synpcc7942_1496.
- N-Acetylornithine + H2O <=> L-Ornithine + Acetate in the cytosol. Acetylornithine deacetylase (EC 3.5.1.14, 3.5.1.16), encoded by Synpcc7942_0256 or Synpcc7942_1971.
- L-Ornithine + H+ => Putrescine + CO2 in the cytosol. Ornithine Decarboxylase (EC 4.1.1.17), encoded by Synpcc7942_0707.
- S-Adenosylmethioninamine + Putrescine => H+ + 5'-Methylthioadenosine + Spermidine in the cytosol. Spermidine synthase (EC 2.5.1.16), encoded by Synpcc7942_0628.
- 5'-Methylthioadenosine + Orthophosphate => Adenine + S-Methyl-5-thio-D-ribose 1-phosphate in the cytosol. 5  methylthioadenosine phosphorylase (EC 2.4.2.28), encoded by Synpcc7942_0923.
- S-Methyl-5-thio-D-ribose 1-phosphate <=> S-Methyl-5-thio-D-ribulose 1-phosphate in the cytosol. 5-methylthioribose-1-phosphate isomerase (EC 5.3.1.23), encoded by Synpcc7942_1992.
- S-Methyl-5-thio-D-ribulose 1-phosphate => 2,3-diketo-5-methylthio-1-phosphopentane + H2O in the cytosol. 5-Methylthio-5-deoxy-D-ribulose 1-phosphate dehydratase (EC 4.2.1.109), encoded by Synpcc7942_1993.
- S-Adenosyl-L-methionine + H+ => S-Adenosylmethioninamine + CO2 in the cytosol. Adenosylmethionine decarboxylase (EC 4.1.1.50), encoded by Synpcc7942_2043 or Synpcc7942_2249.